MDMAMB_231 (SysBioChalmers/EnzymeConstrained_humanModels): Steroid metabolism
Organism: Homo sapiens
29 reactions and 34 genes.

1. 3Alpha, 7Alpha, 12Alpha-Trihydroxy-5Beta-Cholest-24-Enoyl Coenzyme A Hydratase (HMR_1644), EC 4.2.1.107
   3alpha,7alpha,12alpha-trihydroxy-5beta-cholest-24-enoyl-CoA + H2O -> (24R,25R)3alpha,7alpha,12alpha,24-tetrahydroxy-5beta-cholestanoyl-CoA  (mitochondria)
   Genes: ACAA1 and EHHADH and HSD17B4
   Evidence: PMID 10709654

2. 3-Hydroxyacyl Coenzyme A Dehydrogenase (HMR_1651), EC 1.1.1.35, 1.1.1.211
   (24R,25R)3alpha,7alpha,12alpha,24-tetrahydroxy-5beta-cholestanoyl-CoA + NAD+ <-> 3alpha,7alpha,12alpha-trihydroxy-5beta-24-oxocholestanoyl-CoA + H+ + NADH  (mitochondria)
   Genes: HSD17B10 and HADHA and HADH
   Evidence: PMID 10709654

3. HMR_1920, EC 3.1.6.2
   cholesterol-sulfate + H2O -> cholesterol + H+ + sulfate  (cytosol)
   Genes: STS
   Evidence: PMID 1606923, 10049998

4. HMR_1924
   cholesterol + STAR -> cholesterol-STAR  (cytosol)
   Genes: STARD7 or STARD8 or STARD13 or STARD9 or STARD4 or STARD10
   Evidence: PMID 15897605

5. HMR 1927 (HMR_1927), EC 1.14.13.-
   cholesterol + H+ + NADPH + O2 -> 22beta-hydroxycholesterol + H2O + NADP+  (mitochondria)
   Genes: COQ6 or CYP2E1 or CYP4V2
   Evidence: PMID 9578606, 3024157

6. HMR_2003, EC 1.1.1.213
   3alpha-hydroxy-5alpha-pregnan-20-one + NADP+ <-> 5alpha-pregnane-3,20-dione + H+ + NADPH  (cytosol)
   Genes: AKR1C2 or AKR1C1 or AKR1C3

7. Transferred to 1.3.1.30 And 1.3.1.22 (HMR_2002)
   5alpha-pregnane-3,20-dione + NADP+ <-> H+ + NADPH + progesterone  (cytosol)
   Genes: SRD5A3 or SRD5A1

8. HMR_7976
   H+ + NADPH + progesterone -> 20alpha-hydroxy-4-pregnen-3-one + NADP+  (cytosol)
   Genes: AKR1C1

9. HMR_10066
   20alpha-hydroxy-4-pregnen-3-one + NAD+ -> H+ + NADH + progesterone  (cytosol)
   Genes: AKR1C1
   Evidence: PMID 11013348, 6935192, 10557352, 8172618

10. HMR_4766, EC 2.4.1.17
   bilirubin + 2 UDP-glucuronate -> bilirubin-bisglucuronoside + 2 UDP  (endoplasmic reticulum)
   Genes: UGT1A6
   Evidence: PMID 10575553, 12920162, 16399341

11. HMR_7945, EC 3.1.6.2
   estrone 3-sulfate + H2O -> estrone + H+ + sulfate  (endoplasmic reticulum)
   Genes: STS

12. HMR_7962, EC 2.4.1.17
   estrone + UDP-glucuronate -> estrone-glucuronide + UDP  (endoplasmic reticulum)
   Genes: UGT1A1

13. HMR_7968, EC 1.1.1.62, 1.1.1.64
   estrone + H+ + NADH -> estradiol-17beta + NAD+  (endoplasmic reticulum)
   Genes: HSD17B1 or HSD17B7 or HSD17B12 or HSD17B11 or HSD17B8

14. 17Beta-Estradiol 17-Dehydrogenase (HMR_2041), EC 1.1.1.62, 1.1.1.64
   estrone [endoplasmic reticulum] + H+ [cytosol] + NADPH [endoplasmic reticulum] -> estradiol-17beta [endoplasmic reticulum] + NADP+ [endoplasmic reticulum]
   Genes: HSD17B1 or HSD17B7 or HSD17B12 or HSD17B11 or HSD17B8
   Evidence: PMID 19027824

15. Testicular 17-Beta-Hydroxysteroid Dehydrogenase (HSD17B7r), EC 1.1.1.62
   estrone + H+ + NADPH -> estradiol-17beta + NADP+  (endoplasmic reticulum)
   Genes: HSD17B7
   Evidence: PMID 12732193

16. HMR_7948, EC 3.1.6.2
   H2O + pregnenolone sulfate -> H+ + pregnenolone + sulfate  (endoplasmic reticulum)
   Genes: STS

17. HMR_7950, EC 3.1.6.2
   cholesterol-sulfate + H2O -> cholesterol + H+ + sulfate  (endoplasmic reticulum)
   Genes: STS

18. HMR_7952, EC 3.1.6.2
   dehydroepiandrosterone sulfate + H2O -> dehydroepiandrosterone + H+ + sulfate  (endoplasmic reticulum)
   Genes: STS

19. HMR_7954, EC 5.3.3.1
   dehydroepiandrosterone + NAD+ -> 4-androstene-3,17-dione + H+ + NADH  (endoplasmic reticulum)
   Genes: HSD3B1

20. HMR_7940
   4-androstene-3,17-dione + NADPH + 2 O2 -> estrone + formate + 2 H2O + NADP+  (endoplasmic reticulum)
   Genes: CYP2E1 or CYP1B1 or CYP1A1 or CYP2U1 or CYP2S1

21. HMR_7955, EC 1.1.1.239
   4-androstene-3,17-dione + H+ + NADH -> NAD+ + testosterone  (endoplasmic reticulum)
   Genes: HSD17B8

22. HMR_7941
   NADPH + 2 O2 + testosterone -> estradiol-17beta + formate + 2 H2O + NADP+  (endoplasmic reticulum)
   Genes: CYP2E1 or CYP1B1 or CYP1A1 or CYP2U1 or CYP2S1

23. HMR_7957, EC 1.14.14.1
   H+ + NADPH + O2 + testosterone -> 19-hydroxytestosterone + H2O + NADP+  (endoplasmic reticulum)
   Genes: CYP2E1 or CYP1B1 or CYP1A1 or CYP2U1 or CYP2S1

24. HMR_7959, EC 2.4.1.17
   testosterone + UDP-glucuronate -> testosterone glucuronide + UDP  (endoplasmic reticulum)
   Genes: UGT2B28

25. HMR_7965, EC 2.4.1.17
   androsterone + UDP-glucuronate -> androsterone-glucuronide + UDP  (endoplasmic reticulum)
   Genes: UGT2B28

26. HMR_7970, EC 1.1.1.270
   androsterone + H+ + NADPH + 1.5 O2 -> 16alpha-hydroxydehydroepiandrosterone + 2 H2O + NADP+  (endoplasmic reticulum)
   Genes: HSD17B7

27. HMR_7987, EC 2.4.1.17
   5-alpha-dihydrotestosterone + UDP-glucuronate -> 5alpha-dihydrotestosterone-glucuronide + UDP  (endoplasmic reticulum)
   Genes: UGT2B28

28. ESTR2r, EC 6.2.1.2
   16alpha-hydroxyestrone + H+ + NADH -> estriol + NAD+  (endoplasmic reticulum)

29. HMR_7984, EC 2.4.1.17
   estriol + UDP-glucuronate -> 16-glucuronide-estriol + UDP  (endoplasmic reticulum)
   Genes: UGT2B28

Genes: ACAA1, EHHADH, HSD17B4, HSD17B10, HADHA, HADH, STS, STARD7, STARD8, STARD13, STARD9, STARD4, STARD10, COQ6, CYP2E1, CYP4V2, SRD5A3, SRD5A1, AKR1C2, AKR1C1, AKR1C3, UGT1A6, CYP1B1, CYP1A1, CYP2U1, CYP2S1, HSD3B1, HSD17B8, UGT2B28, UGT1A1, HSD17B1, HSD17B7, HSD17B12, HSD17B11